One subsystem of EMBL GEMs Edwardsiella anguillarum ET080813, a genome-scale metabolic model of Edwardsiella anguillarum ET080813: 13 reactions and 24 genes.
The model file names no subsystems; reactions are grouped by the subsystem or pathway that their identifiers have in BiGG, VMH, KEGG or MetaCyc, so a group may be only a fragment of its pathway.

1. Fumarate reductase
   Fumarate + Menaquinol 8 → Menaquinone 8 + Succinate  (cytosol)
   Genes: frdD and frdC and frdA and ETEE_RS09465

2. Succinyl-CoA synthetase (ADP-forming), EC 6.2.1.5
   ATP + CoA + Succinate ⇌ ADP + Phosphate + Succinyl-CoA  (cytosol)
   Genes: sucC and sucD

3. Fumarate reductase, EC 1.3.99.1
   2-Demethylmenaquinol 8 + Fumarate → 2-Demethylmenaquinone 8 + Succinate  (cytosol)
   Genes: frdD and frdC and frdA and ETEE_RS09465

4. Fumarase, EC 4.2.1.2
   Fumarate + H2O ⇌ L-Malate  (cytosol)
   Genes: fumC or fumA

5. Malate dehydrogenase, EC 1.1.1.37
   L-Malate + NAD+ ⇌ H+ + NADH + Oxaloacetate  (cytosol)
   Genes: mdh or cas3

6. Citrate synthase, EC 2.3.3.3
   Acetyl-CoA + H2O + Oxaloacetate → Citrate + CoA + H+  (cytosol)
   Genes: ETEE_RS02970

7. Aconitase, EC 4.2.1.3
   Citrate ⇌ Isocitrate  (cytosol)
   Genes: acnB

8. Aconitase (half-reaction B, Isocitrate hydro-lyase), EC 4.2.1.3
   Cis-Aconitate + H2O ⇌ Isocitrate  (cytosol)
   Genes: acnB

9. Isocitrate dehydrogenase (NADP), EC 1.1.1.42
   Isocitrate + NADP+ ⇌ 2-Oxoglutarate + CO2 + NADPH  (cytosol)
   Genes: icd

10. 2-Oxogluterate dehydrogenase, EC 2.3.1.61
   2-Oxoglutarate + CoA + NAD+ → CO2 + NADH + Succinyl-CoA  (cytosol)
   Genes: WP_034163273.1 and sucA and odhB

11. Aconitase (half-reaction A, Citrate hydro-lyase), EC 4.2.1.3
   Citrate ⇌ Cis-Aconitate + H2O  (cytosol)
   Genes: acnB

12. Citrate lyase, EC 4.1.3.6
   Citrate → Acetate + Oxaloacetate  (cytosol)
   Genes: (citD and citE and citF) or (citD and citE and citF and WP_034163023.1)

13. Succinate dehydrogenase, EC 1.3.5.1
   FADH2 + Fumarate → FAD + Succinate  (cytosol)
   Genes: sdhA and ETEE_RS02950 and sdhC and sdhD

Genes: acnB, WP_034163273.1, sucA, odhB, citD, citE, citF, WP_034163023.1, ETEE_RS02970, frdD, frdC, frdA, ETEE_RS09465, fumC, fumA, icd, mdh, cas3, sdhA, ETEE_RS02950, sdhC, sdhD, sucC, sucD

Subsystem: Citric Acid Cycle